One subsystem of SRR9220472.asm1 (Gibbons-Lab/2021_microbiome_course_data), a genome-scale metabolic model of an organism or community that the file does not name: 6 reactions and 3 genes.
The model file names no subsystems; reactions are grouped by the subsystem or pathway that their identifiers have in BiGG, VMH, KEGG or MetaCyc, so a group may be only a fragment of its pathway.

1. CELBt2
   Cellobiose [extracellular space] + H+ [extracellular space] -> Cellobiose [cytosol] + H+ [cytosol]
   Genes: k141_5_9

2. 2-dehydro-3-deoxy-D-gluconate transport via proton symport, reversible
   2-Dehydro-3-deoxy-D-gluconate [extracellular space] + H+ [extracellular space] -> 2-Dehydro-3-deoxy-D-gluconate [cytosol] + H+ [cytosol]
   Rhea 29943, 29944; MetaNetX MNXR138207

3. GALt2_3
   Beta D-Galactose [extracellular space] + H+ [extracellular space] -> Beta D-Galactose [cytosol] + H+ [cytosol]
   Genes: k141_5_9

4. GLCAt2
   Alpha D-glucose [extracellular space] + H+ [extracellular space] -> Alpha D-glucose [cytosol] + H+ [cytosol]
   Genes: k141_5_9

5. D sorbitol transport in via proton symport
   H+ [extracellular space] + D-Sorbitol [extracellular space] -> H+ [cytosol] + D-Sorbitol [cytosol]
   Genes: k141_15_225 or k141_5_9
   MetaNetX MNXR104291

6. XANt3
   Uracil [extracellular space] + Xanthine [extracellular space] -> Uracil [cytosol] + Xanthine [cytosol]
   Genes: k141_20_301

Genes: k141_5_9, k141_15_225, k141_20_301

Subsystem: Secondary transporters